Peptide metabolism in Bacteroides sp. D2
Subsystem of AGORA 1.03 Bacteroides sp. D2, a genome-scale metabolic model of Bacteroides sp. D2. It holds 18 reactions and 5 genes.

1. Hydrolysis of L-alanyl-L-aspartate (ALAASP1c)
   L-alanyl-L-aspartate + H2O <=> L-alanine + L-aspartate(1-)  (cytosol)
   Genes: 556259.3.peg.1480 or 556259.3.peg.3270 or 556259.3.peg.4394 or 556259.3.peg.4871 or 556259.3.peg.5165

2. Hydrolysis of L-alanyl-L-glutamine (ALAGLN1c)
   L-alanyl-L-glutamine + H2O <=> L-alanine + L-glutamine  (cytosol)
   Genes: 556259.3.peg.1480 or 556259.3.peg.3270 or 556259.3.peg.4394 or 556259.3.peg.4871 or 556259.3.peg.5165

3. Hydrolysis of L-alanyl-L-glutamate (ALAGLU1c)
   L-alanyl-L-glutamate + H2O <=> L-alanine + L-glutamate(1-)  (cytosol)
   Genes: 556259.3.peg.1480 or 556259.3.peg.3270 or 556259.3.peg.4394 or 556259.3.peg.4871 or 556259.3.peg.5165

4. Hydrolysis of L-alanylglycine (ALAGLY1c)
   L-alanylglycine + H2O <=> L-alanine + Glycine  (cytosol)
   Genes: 556259.3.peg.1480 or 556259.3.peg.3270 or 556259.3.peg.4394 or 556259.3.peg.4871 or 556259.3.peg.5165

5. Hydrolysis of L-alanyl-L-histidine (ALAHIS1c)
   L-alanyl-L-histidine + H2O <=> L-alanine + L-histidine  (cytosol)
   Genes: 556259.3.peg.1480 or 556259.3.peg.3270 or 556259.3.peg.4394 or 556259.3.peg.4871 or 556259.3.peg.5165

6. Hydrolysis of L-alanyl-L-leucine (ALALEU1c)
   L-alanyl-L-leucine + H2O <=> L-alanine + L-leucine  (cytosol)
   Genes: 556259.3.peg.1480 or 556259.3.peg.3270 or 556259.3.peg.4394 or 556259.3.peg.4871 or 556259.3.peg.5165

7. Hydrolysis of L-alanyl-L-threonine (ALATHR1c)
   L-alanyl-L-threonine + H2O <=> L-alanine + L-threonine  (cytosol)
   Genes: 556259.3.peg.1480 or 556259.3.peg.3270 or 556259.3.peg.4394 or 556259.3.peg.4871 or 556259.3.peg.5165

8. Hydrolysis of L-methionyl-L-alanine (METALA1c)
   H2O + L-methionyl-L-alanine <=> L-alanine + L-methionine  (cytosol)
   Genes: 556259.3.peg.1480 or 556259.3.peg.3270 or 556259.3.peg.4394 or 556259.3.peg.4871 or 556259.3.peg.5165

9. Hydrolysis of Glycyl-L-methionine (GLYMET1c)
   Glycyl-L-methionine + H2O <=> Glycine + L-methionine  (cytosol)
   Genes: 556259.3.peg.1480 or 556259.3.peg.3270 or 556259.3.peg.4394 or 556259.3.peg.4871 or 556259.3.peg.5165

10. Hydrolysis of Glycyl-L-asparagine (GLYASN1c)
   Glycyl-L-asparagine + H2O <=> L-asparagine + Glycine  (cytosol)
   Genes: 556259.3.peg.1480 or 556259.3.peg.3270 or 556259.3.peg.4394 or 556259.3.peg.4871 or 556259.3.peg.5165

11. Hydrolysis of Glycyl-L-aspartate (GLYASP1c)
   Glycyl-L-aspartate + H2O <=> L-aspartate(1-) + Glycine  (cytosol)
   Genes: 556259.3.peg.1480 or 556259.3.peg.3270 or 556259.3.peg.4394 or 556259.3.peg.4871 or 556259.3.peg.5165

12. Hydrolysis of Glycyl-L-glutamine (GLYGLN1c)
   Glycyl-L-glutamine + H2O <=> L-glutamine + Glycine  (cytosol)
   Genes: 556259.3.peg.1480 or 556259.3.peg.3270 or 556259.3.peg.4394 or 556259.3.peg.4871 or 556259.3.peg.5165

13. Hydrolysis of Glycyl-L-glutamate (GLYGLU1c)
   Glycyl-L-glutamate + H2O <=> L-glutamate(1-) + Glycine  (cytosol)
   Genes: 556259.3.peg.1480 or 556259.3.peg.3270 or 556259.3.peg.4394 or 556259.3.peg.4871 or 556259.3.peg.5165

14. Hydrolysis of Glycylleucine (GLYLEUHYDROc), EC 3.4.11.2
   Glycylleucine + H2O <=> Glycine + L-leucine  (cytosol)
   Genes: 556259.3.peg.1480 or 556259.3.peg.3270 or 556259.3.peg.4394 or 556259.3.peg.4871 or 556259.3.peg.5165

15. Hydrolysis of Glycylphenylalanine (GLYPHEHYc), EC 3.4.11.2, 3.4.13
   Glycylphenylalanine + H2O <=> Glycine + L-phenylalanine  (cytosol)
   Genes: 556259.3.peg.1480 or 556259.3.peg.3270 or 556259.3.peg.4394 or 556259.3.peg.4871 or 556259.3.peg.5165

16. Hydrolysis of Prolylglycine (GLYPROPRO1c), EC 3.4.13.18
   Glycylproline + H2O <=> Glycine + L-proline  (cytosol)
   Genes: 556259.3.peg.1480 or 556259.3.peg.3270 or 556259.3.peg.4394 or 556259.3.peg.4871 or 556259.3.peg.5165

17. Hydrolysis of Glycyl-L-tyrosine (GLYTYR1c)
   Glycyl-L-tyrosine + H2O <=> Glycine + L-tyrosine  (cytosol)
   Genes: 556259.3.peg.1480 or 556259.3.peg.3270 or 556259.3.peg.4394 or 556259.3.peg.4871 or 556259.3.peg.5165

18. Gly-Cys aminopeptidase (AMPTASEGC)
   Gly-Cys + H2O => L-cysteine + Glycine  (cytosol)
   Genes: 556259.3.peg.1480 or 556259.3.peg.3270 or 556259.3.peg.4394 or 556259.3.peg.4871 or 556259.3.peg.5165